Fatty acid metabolism - Candidatus Sumerlaea chitinivorans
KEGG pathway schv01212
Organism: Candidatus Sumerlaea chitinivorans (Prokaryotes > Bacteria > Bacteria incertae sedis > Sumerlaea)
Derived from the reference map by orthology, which does not show that the pathway is active here.
Class: Pathway map

[Fatty acid biosynthesis, elongation (module M00083, complete in this genome)]
Step 1: Acetyl-[acyl-carrier protein] + Malonyl-[acyl-carrier protein] => Acetoacetyl-[acp]. Acetyl-[acyl-carrier protein] + Malonyl-[acyl-carrier protein] <=> Acetoacetyl-[acp] + CO2 + Acyl-carrier protein (R04355, EC 2.3.1.179). Catalysed by 3-oxoacyl-[acyl-carrier-protein] synthase II: BRCON_0317, BRCON_0981.
Step 2: Acetoacetyl-[acp] => (3R)-3-Hydroxybutanoyl-[acyl-carrier protein]. (3R)-3-Hydroxybutanoyl-[acyl-carrier protein] + NADP+ <=> Acetoacetyl-[acp] + NADPH + H+ (R04533, EC 1.1.1.100). Catalysed by 3-oxoacyl-[acyl-carrier protein] reductase: BRCON_2408.
Step 3: (3R)-3-Hydroxybutanoyl-[acyl-carrier protein] => But-2-enoyl-[acyl-carrier protein]. (3R)-3-Hydroxybutanoyl-[acyl-carrier protein] <=> But-2-enoyl-[acyl-carrier protein] + H2O (R04428, EC 4.2.1.59). Catalysed by 3-hydroxyacyl-[acyl-carrier-protein] dehydratase: BRCON_1584.
Step 4: But-2-enoyl-[acyl-carrier protein] => Butyryl-[acp]. Butyryl-[acp] + NAD+ <=> But-2-enoyl-[acyl-carrier protein] + NADH + H+ (R04429, EC 1.3.1.9). Catalysed by enoyl-[acyl-carrier protein] reductase I: BRCON_0840. Alternatively: Butyryl-[acp] + NADP+ <=> But-2-enoyl-[acyl-carrier protein] + NADPH + H+ (R04430, EC 1.3.1.10). Catalysed by enoyl-[acyl-carrier protein] reductase I: BRCON_0840.
Step 5: Butyryl-[acp] + Malonyl-[acyl-carrier protein] => 3-Oxohexanoyl-[acp]. Butyryl-[acp] + Malonyl-[acyl-carrier protein] <=> 3-Oxohexanoyl-[acp] + CO2 + Acyl-carrier protein (R04952, EC 2.3.1.179). Catalysed by 3-oxoacyl-[acyl-carrier-protein] synthase II: BRCON_0317, BRCON_0981.
Step 6: 3-Oxohexanoyl-[acp] => (3R)-3-Hydroxyhexanoyl-[acyl-carrier protein]. (3R)-3-Hydroxyhexanoyl-[acyl-carrier protein] + NADP+ <=> 3-Oxohexanoyl-[acp] + NADPH + H+ (R04953, EC 1.1.1.100). Catalysed by 3-oxoacyl-[acyl-carrier protein] reductase: BRCON_2408.
Step 7: (3R)-3-Hydroxyhexanoyl-[acyl-carrier protein] => trans-Hex-2-enoyl-[acp]. (3R)-3-Hydroxyhexanoyl-[acyl-carrier protein] <=> trans-Hex-2-enoyl-[acp] + H2O (R04954, EC 4.2.1.59). Catalysed by 3-hydroxyacyl-[acyl-carrier-protein] dehydratase: BRCON_1584.
Step 8: trans-Hex-2-enoyl-[acp] => Hexanoyl-[acp]. Hexanoyl-[acp] + NAD+ <=> trans-Hex-2-enoyl-[acp] + NADH + H+ (R04955, EC 1.3.1.9). Catalysed by enoyl-[acyl-carrier protein] reductase I: BRCON_0840. Alternatively: Hexanoyl-[acp] + NADP+ <=> trans-Hex-2-enoyl-[acp] + NADPH + H+ (R04956, EC 1.3.1.10). Catalysed by enoyl-[acyl-carrier protein] reductase I: BRCON_0840.
Step 9: Hexanoyl-[acp] + Malonyl-[acyl-carrier protein] => 3-Oxooctanoyl-[acp]. Hexanoyl-[acp] + Malonyl-[acyl-carrier protein] <=> 3-Oxooctanoyl-[acp] + CO2 + Acyl-carrier protein (R04957, EC 2.3.1.179). Catalysed by 3-oxoacyl-[acyl-carrier-protein] synthase II: BRCON_0317, BRCON_0981.
Step 10: 3-Oxooctanoyl-[acp] => (3R)-3-Hydroxyoctanoyl-[acyl-carrier protein]. (3R)-3-Hydroxyoctanoyl-[acyl-carrier protein] + NADP+ <=> 3-Oxooctanoyl-[acp] + NADPH + H+ (R04536, EC 1.1.1.100). Catalysed by 3-oxoacyl-[acyl-carrier protein] reductase: BRCON_2408.
Step 11: (3R)-3-Hydroxyoctanoyl-[acyl-carrier protein] => trans-Oct-2-enoyl-[acp]. (3R)-3-Hydroxyoctanoyl-[acyl-carrier protein] <=> trans-Oct-2-enoyl-[acp] + H2O (R04537, EC 4.2.1.59). Catalysed by 3-hydroxyacyl-[acyl-carrier-protein] dehydratase: BRCON_1584.
Step 12: trans-Oct-2-enoyl-[acp] => Octanoyl-[acp]. Octanoyl-[acp] + NAD+ <=> trans-Oct-2-enoyl-[acp] + NADH + H+ (R04958, EC 1.3.1.9). Catalysed by enoyl-[acyl-carrier protein] reductase I: BRCON_0840. Alternatively: Octanoyl-[acp] + NADP+ <=> trans-Oct-2-enoyl-[acp] + NADPH + H+ (R04959, EC 1.3.1.10). Catalysed by enoyl-[acyl-carrier protein] reductase I: BRCON_0840.
Step 13: Octanoyl-[acp] + Malonyl-[acyl-carrier protein] => 3-Oxodecanoyl-[acp]. Octanoyl-[acp] + Malonyl-[acyl-carrier protein] <=> 3-Oxodecanoyl-[acp] + CO2 + Acyl-carrier protein (R04960, EC 2.3.1.179). Catalysed by 3-oxoacyl-[acyl-carrier-protein] synthase II: BRCON_0317, BRCON_0981.
Step 14: 3-Oxodecanoyl-[acp] => (3R)-3-Hydroxydecanoyl-[acyl-carrier protein]. (3R)-3-Hydroxydecanoyl-[acyl-carrier protein] + NADP+ <=> 3-Oxodecanoyl-[acp] + NADPH (R04534, EC 1.1.1.100). Catalysed by 3-oxoacyl-[acyl-carrier protein] reductase: BRCON_2408.
Step 15: (3R)-3-Hydroxydecanoyl-[acyl-carrier protein] => trans-Dec-2-enoyl-[acp]. (3R)-3-Hydroxydecanoyl-[acyl-carrier protein] <=> trans-Dec-2-enoyl-[acp] + H2O (R04535, EC 4.2.1.59). Catalysed by 3-hydroxyacyl-[acyl-carrier-protein] dehydratase: BRCON_1584.
Step 16: trans-Dec-2-enoyl-[acp] => Decanoyl-[acp]. Decanoyl-[acp] + NAD+ <=> trans-Dec-2-enoyl-[acp] + NADH + H+ (R04961, EC 1.3.1.9). Catalysed by enoyl-[acyl-carrier protein] reductase I: BRCON_0840. Alternatively: Decanoyl-[acp] + NADP+ <=> trans-Dec-2-enoyl-[acp] + NADPH + H+ (R04962, EC 1.3.1.10). Catalysed by enoyl-[acyl-carrier protein] reductase I: BRCON_0840.
Step 17: Decanoyl-[acp] + Malonyl-[acyl-carrier protein] => 3-Oxododecanoyl-[acp]. Decanoyl-[acp] + Malonyl-[acyl-carrier protein] <=> 3-Oxododecanoyl-[acp] + CO2 + Acyl-carrier protein (R04963, EC 2.3.1.179). Catalysed by 3-oxoacyl-[acyl-carrier-protein] synthase II: BRCON_0317, BRCON_0981.
Step 18: 3-Oxododecanoyl-[acp] => (3R)-3-Hydroxydodecanoyl-[acyl-carrier protein]. (3R)-3-Hydroxydodecanoyl-[acyl-carrier protein] + NADP+ <=> 3-Oxododecanoyl-[acp] + NADPH + H+ (R04964, EC 1.1.1.100). Catalysed by 3-oxoacyl-[acyl-carrier protein] reductase: BRCON_2408.
Step 19: (3R)-3-Hydroxydodecanoyl-[acyl-carrier protein] => trans-Dodec-2-enoyl-[acp]. (3R)-3-Hydroxydodecanoyl-[acyl-carrier protein] <=> trans-Dodec-2-enoyl-[acp] + H2O (R04965, EC 4.2.1.59). Catalysed by 3-hydroxyacyl-[acyl-carrier-protein] dehydratase: BRCON_1584.
Step 20: trans-Dodec-2-enoyl-[acp] => Dodecanoyl-[acyl-carrier protein]. Dodecanoyl-[acyl-carrier protein] + NAD+ <=> trans-Dodec-2-enoyl-[acp] + NADH + H+ (R04724, EC 1.3.1.9). Catalysed by enoyl-[acyl-carrier protein] reductase I: BRCON_0840. Alternatively: Dodecanoyl-[acyl-carrier protein] + NADP+ <=> trans-Dodec-2-enoyl-[acp] + NADPH + H+ (R04725, EC 1.3.1.10). Catalysed by enoyl-[acyl-carrier protein] reductase I: BRCON_0840.
Step 21: Dodecanoyl-[acyl-carrier protein] + Malonyl-[acyl-carrier protein] => 3-Oxotetradecanoyl-[acp]. Dodecanoyl-[acyl-carrier protein] + Malonyl-[acyl-carrier protein] <=> 3-Oxotetradecanoyl-[acp] + CO2 + Acyl-carrier protein (R04726, EC 2.3.1.179). Catalysed by 3-oxoacyl-[acyl-carrier-protein] synthase II: BRCON_0317, BRCON_0981.
Step 22: 3-Oxotetradecanoyl-[acp] => (3R)-3-Hydroxytetradecanoyl-[acyl-carrier protein]. (3R)-3-Hydroxytetradecanoyl-[acyl-carrier protein] + NADP+ <=> 3-Oxotetradecanoyl-[acp] + NADPH + H+ (R04566, EC 1.1.1.100). Catalysed by 3-oxoacyl-[acyl-carrier protein] reductase: BRCON_2408.
Step 23: (3R)-3-Hydroxytetradecanoyl-[acyl-carrier protein] => trans-Tetradec-2-enoyl-[acp]. (3R)-3-Hydroxytetradecanoyl-[acyl-carrier protein] <=> trans-Tetradec-2-enoyl-[acp] + H2O (R04568, EC 4.2.1.59). Catalysed by 3-hydroxyacyl-[acyl-carrier-protein] dehydratase: BRCON_1584.
Step 24: trans-Tetradec-2-enoyl-[acp] => Tetradecanoyl-[acp]. Tetradecanoyl-[acp] + NAD+ <=> trans-Tetradec-2-enoyl-[acp] + NADH + H+ (R04966, EC 1.3.1.9). Catalysed by enoyl-[acyl-carrier protein] reductase I: BRCON_0840. Alternatively: Tetradecanoyl-[acp] + NADP+ <=> trans-Tetradec-2-enoyl-[acp] + NADPH + H+ (R04967, EC 1.3.1.10). Catalysed by enoyl-[acyl-carrier protein] reductase I: BRCON_0840.
Step 25: Tetradecanoyl-[acp] + Malonyl-[acyl-carrier protein] => 3-Oxohexadecanoyl-[acp]. Tetradecanoyl-[acp] + Malonyl-[acyl-carrier protein] <=> 3-Oxohexadecanoyl-[acp] + CO2 + Acyl-carrier protein (R04968, EC 2.3.1.179). Catalysed by 3-oxoacyl-[acyl-carrier-protein] synthase II: BRCON_0317, BRCON_0981.
Step 26: 3-Oxohexadecanoyl-[acp] => (3R)-3-Hydroxypalmitoyl-[acyl-carrier protein]. (3R)-3-Hydroxypalmitoyl-[acyl-carrier protein] + NADP+ <=> 3-Oxohexadecanoyl-[acp] + NADPH + H+ (R04543, EC 1.1.1.100). Catalysed by 3-oxoacyl-[acyl-carrier protein] reductase: BRCON_2408.
Step 27: (3R)-3-Hydroxypalmitoyl-[acyl-carrier protein] => trans-Hexadec-2-enoyl-[acp]. (3R)-3-Hydroxypalmitoyl-[acyl-carrier protein] <=> trans-Hexadec-2-enoyl-[acp] + H2O (R04544, EC 4.2.1.59). Catalysed by 3-hydroxyacyl-[acyl-carrier-protein] dehydratase: BRCON_1584.
Step 28: trans-Hexadec-2-enoyl-[acp] => Hexadecanoyl-[acp]. Hexadecanoyl-[acp] + NAD+ <=> trans-Hexadec-2-enoyl-[acp] + NADH + H+ (R04969, EC 1.3.1.9). Catalysed by enoyl-[acyl-carrier protein] reductase I: BRCON_0840. Alternatively: Hexadecanoyl-[acp] + NADP+ <=> trans-Hexadec-2-enoyl-[acp] + NADPH + H+ (R04970, EC 1.3.1.10). Catalysed by enoyl-[acyl-carrier protein] reductase I: BRCON_0840.

[Fatty acid biosynthesis, initiation (module M00082, partly present)]
Step 1: Acetyl-CoA => Malonyl-CoA. ATP + Acetyl-CoA + HCO3- <=> ADP + Orthophosphate + Malonyl-CoA (R00742, EC 6.4.1.2). Catalysed by acetyl-CoA carboxylase, biotin carboxylase subunit: BRCON_0712; acetyl-CoA carboxylase carboxyl transferase subunit alpha: BRCON_1497; acetyl-CoA carboxylase carboxyl transferase subunit beta: BRCON_1242; acetyl-CoA carboxylase biotin carboxyl carrier protein: BRCON_0711.
Step 2: Malonyl-CoA => Malonyl-[acyl-carrier protein]. Malonyl-CoA + Acyl-carrier protein <=> CoA + Malonyl-[acyl-carrier protein] (R01626, EC 2.3.1.39). Catalysed by [acyl-carrier-protein] S-malonyltransferase: BRCON_2441.
Step 3: From the substrate of step 1: Acetyl-CoA => Acetyl-[acyl-carrier protein]. Reaction R01624. No gene is listed for this step.
Step 4: Acetyl-[acyl-carrier protein] + Malonyl-[acyl-carrier protein] => Acetoacetyl-[acp]. Reaction R04355 (BRCON_0317, BRCON_0981), as in step 1 of module M00083.

[Further reactions]
* 3-Oxohexanoyl-CoA <=> Butanoyl-CoA + Acetyl-CoA. Acetyl-CoA + Butanoyl-CoA <=> CoA + 3-Oxohexanoyl-CoA (R01177, EC 2.3.1.9). Catalysed by acetyl-CoA C-acetyltransferase: BRCON_2380.
* Acetoacetyl-CoA <=> Acetyl-CoA. 2 Acetyl-CoA <=> CoA + Acetoacetyl-CoA (R00238, EC 2.3.1.9). Catalysed by acetyl-CoA C-acetyltransferase: BRCON_2380.
* Hexadecanoic acid => Palmitoyl-CoA. ATP + Hexadecanoic acid + CoA <=> AMP + Palmitoyl-CoA + Diphosphate (R01280, EC 6.2.1.3). Catalysed by long-chain-fatty-acid---CoA ligase: BRCON_0833.
* Hexadecanoyl-[acp] => 3-Oxostearoyl-[acp]. Hexadecanoyl-[acp] + Malonyl-[acyl-carrier protein] <=> 3-Oxostearoyl-[acp] + Acyl-carrier protein + CO2 (R07762, EC 2.3.1.179). Catalysed by 3-oxoacyl-[acyl-carrier-protein] synthase II: BRCON_0317, BRCON_0981.
* 3-Oxostearoyl-[acp] => (3R)-3-Hydroxyoctadecanoyl-[acyl-carrier protein]. 3-Oxostearoyl-[acp] + NADPH + H+ <=> (3R)-3-Hydroxyoctadecanoyl-[acyl-carrier protein] + NADP+ (R07763, EC 1.1.1.100). Catalysed by 3-oxoacyl-[acyl-carrier protein] reductase: BRCON_2408.
* (3R)-3-Hydroxyoctadecanoyl-[acyl-carrier protein] => (2E)-Octadecenoyl-[acp]. (3R)-3-Hydroxyoctadecanoyl-[acyl-carrier protein] <=> (2E)-Octadecenoyl-[acp] + H2O (R07764, EC 2.3.1.-, 4.2.1.-). Catalysed by 3-hydroxyacyl-[acyl-carrier-protein] dehydratase: BRCON_1584.
* (2E)-Octadecenoyl-[acp] => Octadecanoyl-[acyl-carrier protein]. (2E)-Octadecenoyl-[acp] + NADH + H+ <=> Octadecanoyl-[acyl-carrier protein] + NAD+ (R07765, EC 1.3.1.9). Catalysed by enoyl-[acyl-carrier protein] reductase I: BRCON_0840.

[Modules complete in this genome]
* beta-Oxidation, acyl-CoA synthesis (M00086)
* Fatty acid biosynthesis, elongation (M00083)
